A KEGG organism pathway
Organism: Aliarcobacter butzleri 7h1h (Prokaryotes > Bacteria > Campylobacterota > Aliarcobacter)
Derived from the reference map by orthology, which does not show that the pathway is active here.

Reaction sequence 1 (genes listed for only part of it)
(1) CO2 + D-Ribulose 1,5-bisphosphate => 3-Phospho-D-glycerate. Reaction R00024. No gene is listed for this step.
(2) 3-Phospho-D-glycerate => 3-Phospho-D-glyceroyl phosphate. ATP + 3-Phospho-D-glycerate <=> ADP + 3-Phospho-D-glyceroyl phosphate (R01512, EC 2.7.2.3). Catalysed by phosphoglycerate kinase: pgk (A7H1H_2064).
(3) 3-Phospho-D-glyceroyl phosphate => D-Glyceraldehyde 3-phosphate. D-Glyceraldehyde 3-phosphate + Orthophosphate + NAD+ <=> 3-Phospho-D-glyceroyl phosphate + NADH + H+ (R01061, EC 1.2.1.12). Catalysed by glyceraldehyde 3-phosphate dehydrogenase (phosphorylating): gapB (A7H1H_0137), gapA (A7H1H_2063).
(4) D-Glyceraldehyde 3-phosphate <=> Glycerone phosphate (R01015, EC 5.3.1.1). Catalysed by triosephosphate isomerase (TIM): tpiA (A7H1H_2065).
(5) D-Glyceraldehyde 3-phosphate + Glycerone phosphate => D-Fructose 1,6-bisphosphate. D-Fructose 1,6-bisphosphate <=> Glycerone phosphate + D-Glyceraldehyde 3-phosphate (R01068, EC 4.1.2.13). Catalysed by fructose-bisphosphate aldolase, class II: fbaA (A7H1H_0378).
(6) D-Fructose 1,6-bisphosphate => D-Fructose 6-phosphate. D-Fructose 1,6-bisphosphate + H2O <=> D-Fructose 6-phosphate + Orthophosphate (R00762, EC 3.1.3.11). Catalysed by fructose-1,6-bisphosphatase I: fbp (A7H1H_1217).
(7) D-Fructose 6-phosphate + D-Glyceraldehyde 3-phosphate <=> D-Erythrose 4-phosphate + D-Xylulose 5-phosphate (R01067, EC 2.2.1.1). Catalysed by transketolase: tkt (A7H1H_0191).
(8) D-Erythrose 4-phosphate + Glycerone phosphate => Sedoheptulose 1,7-bisphosphate. Sedoheptulose 1,7-bisphosphate <=> Glycerone phosphate + D-Erythrose 4-phosphate (R01829, EC 4.1.2.13). Catalysed by fructose-bisphosphate aldolase, class II: fbaA.
(9) From the product of step 7: D-Erythrose 4-phosphate + D-Fructose 6-phosphate => Sedoheptulose 7-phosphate + D-Glyceraldehyde 3-phosphate. Sedoheptulose 7-phosphate + D-Glyceraldehyde 3-phosphate <=> D-Erythrose 4-phosphate + D-Fructose 6-phosphate (R08575, EC 2.2.1.2). Catalysed by transaldolase: tal (A7H1H_0227).
(10) From the product of step 8: Sedoheptulose 1,7-bisphosphate => Sedoheptulose 7-phosphate. Reaction R01845. No gene is listed for this step.
(11) Sedoheptulose 7-phosphate + D-Glyceraldehyde 3-phosphate <=> D-Ribose 5-phosphate + D-Xylulose 5-phosphate (R01641, EC 2.2.1.1). Catalysed by transketolase: tkt.
(12) D-Ribose 5-phosphate <=> D-Ribulose 5-phosphate (R01056, EC 5.3.1.6). Catalysed by ribose 5-phosphate isomerase B: rpiB (A7H1H_0629).
(13) From the product of step 11: D-Xylulose 5-phosphate => D-Ribulose 5-phosphate. D-Ribulose 5-phosphate <=> D-Xylulose 5-phosphate (R01529, EC 5.1.3.1). Catalysed by ribulose-phosphate 3-epimerase: rpe (A7H1H_0844).
(14) D-Ribulose 5-phosphate => D-Ribulose 1,5-bisphosphate. Reaction R01523. No gene is listed for this step.

Further reactions
* Oxaloacetate => (S)-Malate. (S)-Malate + NAD+ <=> Oxaloacetate + NADH + H+ (R00342, EC 1.1.1.37). Catalysed by malate dehydrogenase: mdh (A7H1H_1311).
* Oxaloacetate => Phosphoenolpyruvate. ATP + Oxaloacetate <=> ADP + Phosphoenolpyruvate + CO2 (R00341, EC 4.1.1.49). Catalysed by phosphoenolpyruvate carboxykinase (ATP): pckA (A7H1H_1224).

This pathway is Carbon fixation in photosynthetic organisms - Aliarcobacter butzleri 7h1h.
KEGG pathway abl00710
Class: Metabolism > Energy metabolism
